Cardiolipin Biosynthesis CL(8:0/13:0/i-13:0/i-17:0) (SMP0671179)

Organism: Rattus norvegicus
Category: Metabolite Pathway / Metabolic
Propagated by homology from SMP0228753

Summary:
Cardiolipin (CL) is an important component of the inner mitochondrial membrane where it constitutes about 20% of the total lipid composition. It is essential for the optimal function of numerous enzymes that are involved in mitochondrial energy metabolism (Wikipedia). Cardiolipin biosynthesis occurs mainly in the mitochondria, but there also exists an alternative synthesis route for CDP-diacylglycerol that takes place in the endoplasmic reticulum. This second route may supplement this pathway. All membrane-localized enzymes are coloured dark green in the image. First, dihydroxyacetone phosphate (or glycerone phosphate) from glycolysis is used by the cytosolic enzyme glycerol-3-phosphate dehydrogenase [NAD(+)] to synthesize sn-glycerol 3-phosphate. Second, the mitochondrial outer membrane enzyme glycerol-3-phosphate acyltransferase esterifies an acyl-group to the sn-1 position of sn-glycerol 3-phosphate to form 1-acyl-sn-glycerol 3-phosphate (lysophosphatidic acid or LPA). Third, the enzyme 1-acyl-sn-glycerol-3-phosphate acyltransferase converts LPA into phosphatidic acid (PA or 1,2-diacyl-sn-glycerol 3-phosphate) by esterifying an acyl-group to the sn-2 position of the glycerol backbone. PA is then transferred to the inner mitochondrial membrane to continue cardiolipin synthesis. Fourth, magnesium-dependent phosphatidate cytidylyltransferase catalyzes the conversion of PA into CDP-diacylglycerol. Fifth, CDP-diacylglycerol--glycerol-3-phosphate 3-phosphatidyltransferase synthesizes phosphatidylglycerophosphate (PGP). Sixth, phosphatidylglycerophosphatase and protein-tyrosine phosphatase dephosphorylates PGP to form phosphatidylglycerol (PG). Last, cardiolipin synthase catalyzes the synthesis of cardiolipin by transferring a phosphatidyl group from a second CDP-diacylglycerol to PG. It requires a divalent metal cation cofactor.

References:
PMID 15057822, PMID 22673903, PMID 15489334, PMID 15632090